BPE_RA5 (Devlin-Moyer/macaw): Glyoxylate and dicarboxylate metabolism
Organism: an organism or community that the file does not name
20 reactions and 66 genes.

1. hydrogen-peroxide:hydrogen-peroxide oxidoreductase, EC 1.11.1.6, 1.11.1.21
   2 Hydrogen peroxide ⇌ 2 H2O + Oxygen  (system)
   Genes: BP3852

2. L-glutamate:ferredoxin oxidoreductase (transaminating), EC 1.4.7.1
   2 L-Glutamate + 2 Oxidized ferredoxin ⇌ 2-Oxoglutarate + L-Glutamine + 2 H+ + 2 Reduced ferredoxin  (system)
   Genes: BP3753

3. isocitrate glyoxylate-lyase (succinate-forming), EC 4.1.3.1
   Isocitrate ⇌ Succinate + Glyoxylate  (system)
   Genes: BP2085

4. glycolate:NADP+ oxidoreductase, EC 1.1.1.79
   NADP+ + Glycolate ⇌ NADPH + Glyoxylate + H+  (system)
   Genes: BP2304 or BP0283

5. glycolate:oxygen 2-oxidoreductase, EC 1.1.3.15
   Oxygen + Glycolate ⇌ Hydrogen peroxide + Glyoxylate  (system)
   Genes: BP2905 or BP3139 or BP0208 or BP0141 or BP2903 or BP2904

6. Glycolate:NAD+ oxidoreductase, EC 1.1.1.26, 1.1.1.29
   NAD+ + Glycolate ⇌ NADH + Glyoxylate + H+  (system)
   Genes: BP3543 or BP3271

7. 10-Formyltetrahydrofolate amidohydrolase, EC 3.5.1.10
   H2O + 10-Formyltetrahydrofolate ⇌ Formate + Tetrahydrofolate  (system)
   Genes: BP3254 or BP2514

8. formate:NAD+ oxidoreductase, EC 1.2.1.2
   NAD+ + Formate ⇌ NADH + CO2 + H+  (system)
   Genes: BP1513 or BP1475

9. glycine synthase;, EC 1.4.4.2, 1.8.1.4, 2.1.2.10
   NAD+ + Glycine + Tetrahydrofolate ⇌ NADH + CO2 + Ammonia + H+ + 5,10-Methylenetetrahydrofolate  (system)
   Genes: BP0197 or BP0195 or BP1126 or BP0995 or BP0618 or BP1729 or BP0196

10. glycolaldehyde:NAD+ oxidoreductase, EC 1.2.1.21
   H2O + NAD+ + Glycolaldehyde ⇌ NADH + H+ + Glycolate  (system)
   Genes: BP0919

11. 2-Phosphoglycolate phosphohydrolase, EC 3.1.3.18
   H2O + 2-Phosphoglycolate ⇌ Orthophosphate + Glycolate  (system)
   Genes: BP3265 or BP0478 or BP0941 or BP0549

12. (R)-Glycerate:NAD+ oxidoreductase, EC 1.1.1.60
   NAD+ + D-Glycerate ⇌ NADH + H+ + 2-Hydroxy-3-oxopropanoate  (system)
   Genes: BP3053 or BP1169

13. (R)-Glycerate:NADP+ oxidoreductase, EC 1.1.1.60
   NADP+ + D-Glycerate ⇌ NADPH + H+ + 2-Hydroxy-3-oxopropanoate  (system)
   Genes: BP3053 or BP1169

14. (R)-3-Hydroxybutanoyl-CoA:NADP+ oxidoreductase, EC 1.1.1.36
   NADP+ + (R)-3-Hydroxybutanoyl-CoA ⇌ NADPH + H+ + Acetoacetyl-CoA  (system)
   Genes: BP1150 or BP2441 or BP2554 or BP2854 or BP0772 or BP1128 or BP2094 or BP2841 or BP1785 or BP1672 or BP1668 or BP0859 or BP0229 or BP1222 or BP2454 or BP0219 or BP1132 or BP1686

15. meso-tartaric acid:NAD+ oxidoreductase, EC 1.1.1.93
   NAD+ + meso-Tartaric acid ⇌ NADH + H+ + 2-Hydroxy-3-oxosuccinate  (system)
   Genes: BP2291

16. tartrate dehydrogenase, EC 1.1.1.93
   NAD+ + (R,R)-Tartaric acid ⇌ NADH + H+ + 2-Hydroxy-3-oxosuccinate  (system)
   Genes: BP2291

17. L-threo-3-Methylaspartate ammonia-lyase, EC 4.3.1.2
   L-threo-3-Methylaspartate ⇌ Ammonia + Mesaconate  (system)
   Genes: BP0806 or BP3177

18. succinyl-CoA:mesaconate CoA-transferase, EC 2.8.3.-
   Succinyl-CoA + Mesaconate → Succinate + 2-Methylfumaryl-CoA  (system)
   Genes: BP2559 or BP1779 or BP1353 or BP0143 or BP0642 or BP0253 or BP3841 or BP3849 or BP3709 or BP0416 or BP3188

19. (S)-malate:CoA ligase (ADP-forming), EC 6.2.1.9
   ATP + CoA + (S)-Malate ⇌ ADP + Orthophosphate + L-Malyl-CoA  (system)
   Genes: BP2540 or BP2541

20. (S)-malyl-CoA hydrolase, EC 3.1.2.30
   H2O + L-Malyl-CoA → CoA + (S)-Malate  (system)
   Genes: BP1348

Genes: BP3852, BP3753, BP2304, BP0283, BP2905, BP3139, BP0208, BP0141, BP2903, BP2904, BP2085, BP1513, BP1475, BP3543, BP3271, BP3254, BP2514, BP0197, BP0195, BP1126, BP0995, BP0618, BP1729, BP0196, BP2540, BP2541, BP0919, BP3265, BP0478, BP0941, BP0549, BP3053, BP1169, BP1150, BP2441, BP2554, BP2854, BP0772, BP1128, BP2094, BP2841, BP1785, BP1672, BP1668, BP0859, BP0229, BP1222, BP2454, BP0219, BP1132, BP1686, BP2291, BP0806, BP3177, BP1348, BP2559, BP1779, BP1353, BP0143, BP0642, BP0253, BP3841, BP3849, BP3709, BP0416, BP3188